KBase model GCF_000831485.1: Galactose metabolism
Organism: Streptococcus iniae
9 reactions and 10 genes.
The model file names no subsystems; reactions are grouped by the subsystem or pathway that their identifiers have in BiGG, VMH, KEGG or MetaCyc, so a group may be only a fragment of its pathway.

- ATP + D-Tagatose 6-phosphate <-> ADP + H+ + D-Tagatose 1,6-biphosphate in the cytosol. ATP:D-tagatose-6-phosphate 1-phosphotransferase (EC 2.7.1.11, 2.7.1.144, 2.7.1.56), encoded by pfkB or pfkA.
- D-Tagatose 1,6-biphosphate <-> Glycerone-phosphate + Glyceraldehyde3-phosphate in the cytosol. D-tagatose 1,6-bisphosphate D-glyceraldehyde-3-phosphate-lyase (glycerone-phosphate-forming) (EC 4.1.2.40), encoded by lacD.
- UDP-glucose <-> UDP-galactose in the cytosol. UDPglucose 4-epimerase (EC 5.1.3.2), encoded by galE and SI82_RS05815 and SI82_RS04280 and SI82_RS04265.
- UTP + D-Galactose 1-phosphate <-> PPi + UDP-galactose in the cytosol. UTP:alpha-D-galactose-1-phosphate uridylyltransferase (EC 2.7.7.10), encoded by galT.
- H2O + Stachyose -> Galactose + Melitose in the cytosol. a-galactosidase (stachyose) (EC 3.2.1.22), encoded by SI82_RS02585.
- H2O + Melibiose <-> D-Glucose + Galactose in the cytosol. melibiose galactohydrolase (EC 3.2.1.22), encoded by SI82_RS02585.
- ATP + Galactose <-> ADP + H+ + D-Galactose 1-phosphate in the cytosol. ATP:D-galactose 1-phosphotransferase (EC 2.7.1.6), encoded by SI82_RS01700.
- H2O + Melitose -> Sucrose + Galactose in the cytosol. Raffinose galactohydrolase (EC 3.2.1.22), encoded by SI82_RS02585.
- H2O + Manninotriose -> Galactose + Melibiose in the cytosol. rxn03838 (EC 3.2.1.22), encoded by SI82_RS02585.

Genes: pfkB, pfkA, galE, SI82_RS05815, SI82_RS04280, SI82_RS04265, lacD, SI82_RS02585, galT, SI82_RS01700